AGORA2 Bacillus cereus ISP2954: genome-scale metabolic model of Bacillus cereus ISP2954 (version 2.01)
AGORA2 reconstructs the metabolism of human-associated microbes: drafts from KBase/ModelSEED refined with the DEMETER pipeline (Heinken et al. 2023, PMID 36658342).

The model has 2031 reactions, 1875 metabolites and 1861 genes. Metabolites by compartment: cytosol 1676, extracellular space 199.

Subsystems (reactions, genes):
- Exchange/demand reaction: 216, 141
- Transport, extracellular: 203, 247
- Glycerophospholipid metabolism: 203, 92
- Fatty acid synthesis: 127, 39
- Cell wall biosynthesis: 80, 64
- Nucleotide interconversion: 77, 78
- Arginine and proline metabolism: 50, 93
- Valine, leucine, and isoleucine metabolism: 46, 62
- Xenobiotics metabolism: 42, 54
- Methionine and cysteine metabolism: 38, 75
- Glycolysis/gluconeogenesis: 36, 65
- Flavonoid, isoflavonoid, and polyphenol metabolism: 35, 27
- Reactions with no subsystem: 30, 78
- Folate metabolism: 29, 43
- Ubiquinone and other terpenoid-quinone biosynthesis: 26, 17
- Citric acid cycle: 25, 29
- Starch and sucrose metabolism: 24, 24
- Pyruvate metabolism: 23, 49
- Pentose phosphate pathway: 23, 36
- Glycine, serine, alanine, and threonine metabolism: 22, 37
- Pyrimidine catabolism: 21, 30
- Pyrimidine synthesis: 21, 21
- Biotin metabolism: 20, 13
- Histidine metabolism: 20, 34
- Tryptophan metabolism: 20, 44
- Peptide metabolism: 19, 10
- Miscellaneous: 19, 54
- NAD metabolism: 18, 29
- Terpenoid backbone biosynthesis: 18, 21
- Lysine metabolism: 17, 32
- Purine catabolism: 17, 34
- Phenylalanine metabolism: 17, 37
- Propanoate metabolism: 16, 46
- Glutamate metabolism: 16, 27
- Fructose and mannose metabolism: 16, 29
- Thiamine metabolism: 16, 25
- Alanine and aspartate metabolism: 16, 35
- Fatty acid oxidation: 15, 29
- Glyoxylate and dicarboxylate metabolism: 13, 25
- Butanoate metabolism: 13, 27
- Vitamin B12 metabolism: 13, 11
- Aminosugar metabolism: 13, 30
- Vitamin B2 metabolism: 13, 21
- CoA synthesis: 12, 15
- Pentose and glucuronate interconversions: 12, 25
- Sulfur metabolism: 12, 30
- Tyrosine metabolism: 11, 43
- Purine synthesis: 11, 13
- Urea cycle: 10, 20
- Heme synthesis: 10, 16
- Beta-alanine metabolism: 9, 22
- Glutathione metabolism: 9, 15
- Aminobenzoate degradation: 8, 17
- Drug metabolism: 8, 9
- Galactose metabolism: 8, 23
- Vitamin B6 metabolism: 7, 9
- Nucleotide sugar metabolism: 7, 13
- Plant polysaccharide degradation: 6, 5
- Sphingolipid metabolism: 6, 12
- Nitrogen metabolism: 6, 6
- N-glycan degradation: 5, 7
- Ascorbate and aldarate metabolism: 5, 9
- Tetrahydrobiopterin metabolism: 5, 8
- Cholesterol metabolism: 5, 7
- O-glycan degradation: 5, 3
- Unassigned: 5, 11
- Caffeine metabolism: 4, 1
- Steroid metabolism: 4, 5
- Nucleotide salvage pathway: 4, 7
- Phenylpropanoid biosynthesis: 4, 2
- Methane metabolism: 4, 4
- Vitamin A metabolism: 4, 10
- Selenoamino acid metabolism: 4, 18
- Inositol phosphate metabolism: 4, 2
- Benzoate degradation: 3, 3
- Zeatin biosynthesis: 3, 3
- Fluorobenzoate degradation: 3, 1
- Biosynthesis of 12-, 14- and 16-membered macrolides: 3, 2
- Squalene and cholesterol synthesis: 3, 6
- Bile acid metabolism: 3, 38
- Geraniol degradation: 3, 8
- Lipopolysaccharide biosynthesis: 3, 4
- Bile acid synthesis: 3, 11
- Fatty acid biosynthesis: 3, 2
- Isoquinoline alkaloid biosynthesis: 3, 4
- ROS detoxification: 3, 21
- D-Arginine and D-ornithine metabolism: 2, 2
- Toluene degradation: 2, 3
- Carbon fixation pathways in prokaryotes: 2, 8
- Tropane, piperidine and pyridine alkaloid biosynthesis: 2, 2
- Atrazine degradation: 2, 4
- Oxidative phosphorylation: 2, 6
- tRNA Charging: 2, 3
- Biosynthesis of siderophore group nonribosomal peptides: 2, 14
- Taurine and hypotaurine metabolism: 2, 6
- Histone phosphorylation: 2, 6
- Limonene and pinene degradation: 2, 4
- Naphthalene degradation: 2, 4
- Others: 2, 4
- Glycine, serine and threonine metabolism: 1, 1
- Phosphonate and phosphinate metabolism: 1, 1
- Indole alkaloid biosynthesis: 1, 2
- C5-branched dibasic acid metabolism: 1, 1
- Nicotine degradation: 1, 1
- Glycosphingolipid metabolism: 1, 4
- Arachidonic acid metabolism: 1, 1
- Ubiquinone synthesis: 1, 1
- Primary amine metabolism: 1, 3
- Cyanoamino acid metabolism: 1, 4
- Aminophosphonate metabolism: 1, 2
- Lipoate metabolism: 1, 1
- Carbon fixation in photosynthetic organisms: 1, 1